Glycine and Serine Metabolism in Enterococcus casseliflavus EC20
Subsystem of EMBL GEMs Enterococcus casseliflavus EC20, a genome-scale metabolic model of Enterococcus casseliflavus EC20. It holds 9 reactions and 10 genes.
The model file names no subsystems; reactions are grouped by the subsystem or pathway that their identifiers have in BiGG, VMH, KEGG or MetaCyc, so a group may be only a fragment of its pathway.

- Nicotinamide adenine dinucleotide phosphate + D-Serine ⇌ 2-Aminomalonate semialdehyde + H+ + Nicotinamide adenine dinucleotide phosphate - reduced in the cytosol. D-serine dehydrogenase, encoded by P0G38_RS01055 [WP_008380252_1].
- Nicotinamide adenine dinucleotide phosphate + L-Serine ⇌ 2-Aminomalonate semialdehyde + H+ + Nicotinamide adenine dinucleotide phosphate - reduced in the cytosol. L-serine dehydrogenase (EC 1.1.1.276), encoded by P0G38_RS01055 [WP_008380252_1] or P0G38_RS08355 [WP_015509761_1].
- ATP + (R)-Glycerate → D-Glycerate 2-phosphate + ADP + H+ in the cytosol. Glycerate kinase (EC 2.7.1.31), encoded by WP_015509481.1.
- 3-Phospho-D-glycerate + Nicotinamide adenine dinucleotide → 3-Phosphohydroxypyruvate + H+ + Nicotinamide adenine dinucleotide - reduced in the cytosol. Phosphoglycerate dehydrogenase (EC 1.1.1.95), encoded by WP_015510333.1.
- 3-Phosphohydroxypyruvate + L-Glutamate → 2-Oxoglutarate + O-Phospho-L-serine in the cytosol. Phosphoserine transaminase (EC 2.6.1.52), encoded by WP_005228215.1.
- H2O + O-Phospho-L-serine → Phosphate + L-Serine in the cytosol. Phosphoserine phosphatase (L-serine) (EC 3.1.3.3), encoded by P0G38_RS07820 [WP_005230142_1].
- L-Serine + 5,6,7,8-Tetrahydrofolate ⇌ Glycine + H2O + 5,10-Methylenetetrahydrofolate in the cytosol. Glycine hydroxymethyltransferase, reversible (EC 2.1.2.1), encoded by WP_015510446.1.
- L-Serine → Ammonium + Pyruvate in the cytosol. L-serine deaminase (EC 4.3.1.19), encoded by sdaAB [WP_005229781_1] and WP_010749448.1.
- Nicotinamide adenine dinucleotide + L-Threonine → L-2-Amino-3-oxobutanoate + H+ + Nicotinamide adenine dinucleotide - reduced in the cytosol. L-threonine dehydrogenase (EC 1.1.1.103), encoded by WP_015509815.1.

Genes: P0G38_RS01055, WP_015510446.1, WP_015509481.1, P0G38_RS08355, WP_015510333.1, WP_005228215.1, P0G38_RS07820, sdaAB, WP_010749448.1, WP_015509815.1